Lysine metabolism in Helicobacter pylori R32b
Subsystem of AGORA2 Helicobacter pylori R32b, a genome-scale metabolic model of Helicobacter pylori R32b, version 2.01. It holds 13 reactions and 17 genes.
Reactions are grouped by the subsystem they have in other AGORA2 strains.

- N2-Acetyl-L-aminoadipyl-delta-phosphate + NADPH → N2-Acetyl-L-aminoadipate semialdehyde + NADP+ + phosphate in the cytoplasm. Lysine biosynthesis AAA pathway 2/AcetylCoA to Lysine, encoded by WP_000860915.1 or OUG_RS08845.
- H2O + Lysopine + NADP+ ⇌ H+ + L-lysine + NADPH + Pyruvate in the cytoplasm. N2-(D-1-carboxylethyl)-L-lysine:NADP+ oxidoreductase (L-lysine-forming), encoded by WP_000404473.1 or OUG_RS08680.
- H+ + L-lysine → 1,5-Diaminopentane + CO2 in the cytoplasm. lysine decarboxylase (EC 4.1.1.18), encoded by OUG_RS07855 or WP_001158545.1.
- L-Aspartate 4-semialdehyde + Pyruvate ⇌ 4-hydroxy-tetrahydrodipicolinate + H2O + H+ in the cytoplasm. 4-hydroxy-tetrahydrodipicolinate synthase, encoded by 1145112.3.679.peg.
- 4-hydroxy-tetrahydrodipicolinate + H+ + NADH ⇌ H2O + NAD+ + 2,3,4,5-Tetrahydrodipicolinate in the cytoplasm. 4-hydroxy-tetrahydrodipicolinate reductase, encoded by 1145112.3.271.peg.
- H2O + Succinyl-CoA + 2,3,4,5-Tetrahydrodipicolinate → CoA + N-Succinyl-2-L-amino-6-oxoheptanedioate in the cytoplasm. tetrahydrodipicolinate succinylase (EC 2.3.1.117), encoded by 1145112.3.394.peg.
- 2-Oxoglutarate + N-Succinyl-LL-2,6-diaminoheptanedioate ⇌ L-glutamate + N-Succinyl-2-L-amino-6-oxoheptanedioate in the cytoplasm. succinyldiaminopimelate transaminase (EC 2.6.1.17), encoded by 1145112.3.392_9.peg.
- H2O + NAD+ + L-saccharopinate(1-) ⇌ L-allysine + L-glutamate + H+ + NADH in the cytoplasm. N6-(L-1,3-Dicarboxypropyl)-L-lysine:NAD+ oxidoreductase, encoded by WP_001912331.1.
- H2O + N6-Acetyl-LL-2,6-diaminoheptanedioate ⇌ LL-2,6-Diaminoheptanedioate + Acetate in the cytoplasm. N-acetyl-L,L-diaminopimelate deacetylase (EC 3.5.1.47), encoded by 1145112.3.333_17.peg.
- LL-2,6-Diaminoheptanedioate ⇌ meso-2,6-Diaminoheptanedioate in the cytoplasm. diaminopimelate epimerase (EC 5.1.1.7), encoded by WP_000232455.1 or OUG_RS03885.
- meso-2,6-Diaminoheptanedioate + H+ → CO2 + L-lysine in the cytoplasm. diaminopimelate decarboxylase (EC 4.1.1.20), encoded by 1145112.3.683_21.peg.
- H2O + N-Succinyl-LL-2,6-diaminoheptanedioate → LL-2,6-Diaminoheptanedioate + Succinate in the cytoplasm. succinyl-diaminopimelate desuccinylase (EC 3.5.1.18), encoded by 1145112.3.907.peg.
- 2-oxoadipate(2-) + NAD+ + Ammonium ⇌ 2-aminomuconate(2-) + H2O + H+ + NADH in the cytoplasm. rxn01421, encoded by WP_001169298.1.